Organism: Homo sapiens
Category: Metabolite Pathway / Metabolic

Reactions and transport
1. NADH + Dihydroxyacetone phosphate + Hydrogen Ion => NAD + Glycerol 3-phosphate; catalysed by Glycerol-3-phosphate dehydrogenase [NAD(+)], cytoplasmic (GPD1)
2. Docosanoyl-CoA + Glycerol 3-phosphate => Coenzyme A + LPA(22:0/0:0); catalysed by Glycerol-3-phosphate acyltransferase 1, mitochondrial (GPAM)
3. Osbondoyl-CoA + LPA(22:0/0:0) => Coenzyme A + PA(22:0/22:5(4Z,7Z,10Z,13Z,16Z)); catalysed by 1-acyl-sn-glycerol-3-phosphate acyltransferase alpha (AGPAT1)
4. Water + PA(22:0/22:5(4Z,7Z,10Z,13Z,16Z)) => DG(22:0/22:5(4Z,7Z,10Z,13Z,16Z)/0:0) + Phosphate; catalysed by Phosphatidate phosphatase LPIN1 (LPIN1)
5. DG(22:0/22:5(4Z,7Z,10Z,13Z,16Z)/0:0) + Nervonoyl-CoA => Coenzyme A + TG(22:0/22:5(4Z,7Z,10Z,13Z,16Z)/24:1(15Z)); catalysed by Diacylglycerol O-acyltransferase 1 (DGAT1)

Linked pathways
Glycolysis via Dihydroxyacetone phosphate

Proteins
Glycerol-3-phosphate acyltransferase 1, mitochondrial (GPAM, Q9HCL2); Glycerol-3-phosphate dehydrogenase [NAD(+)], cytoplasmic (GPD1, P21695); 1-acyl-sn-glycerol-3-phosphate acyltransferase alpha (AGPAT1, Q99943); Diacylglycerol O-acyltransferase 1 (DGAT1, O75907); Phosphatidate phosphatase LPIN1 (LPIN1, Q14693)

Metabolites
Coenzyme A; DG(22:0/22:5(4Z,7Z,10Z,13Z,16Z)/0:0); Dihydroxyacetone phosphate; Docosanoyl-CoA; Glycerol 3-phosphate; Hydrogen Ion; LPA(22:0/0:0); NAD; NADH; Nervonoyl-CoA; Osbondoyl-CoA; PA(22:0/22:5(4Z,7Z,10Z,13Z,16Z)); Phosphate; TG(22:0/22:5(4Z,7Z,10Z,13Z,16Z)/24:1(15Z)); Water

Description
A triglyceride (TG, triacylglycerol, TAG, or triacylglyceride) is an ester derived from glycerol and three fatty acids. Triglycerides are the main constituents of body fat in humans and other animals, as well as vegetable fat. They are also present in the blood to enable the bidirectional transference of adipose fat and blood glucose from the liver, and are a major component of human skin oils. (Wikipedia) De novo biosynthesis of triglycerides is also known as the phosphatidic acid pathway, and it is mainly associated with the liver and adipose tissue. All membrane-localized enzymes are coloured dark green in the image. First, dihydroxyacetone phosphate (or glycerone phosphate) from glycolysis is used by the cytosolic enzyme glycerol-3-phosphate dehydrogenase [NAD(+)] to synthesize sn-glycerol 3-phosphate. Second, the mitochondrial outer membrane enzyme glycerol-3-phosphate acyltransferase esterifies an acyl-group to the sn-1 position of sn-glycerol 3-phosphate to form 1-acyl-sn-glycerol 3-phosphate (lysophosphatidic acid or LPA). The next three steps are localized to the endoplasmic reticulum membrane. The enzyme 1-acyl-sn-glycerol-3-phosphate acyltransferase converts LPA into phosphatidic acid (1,2-diacyl-sn-glycerol 3-phosphate) by esterifying an acyl-group to the sn-2 position of the glycerol backbone. Next, magnesium-dependent phosphatidate phosphatase catalyzes the conversion of phosphatidic acid into diacylglycerol. Last, the enzyme diacylglycerol O-acyltransferase synthesizes triacylglycerol from diacylglycerol and a fatty acyl-CoA.

References
PMID 18238778, PMID 21873652, PMID 16214399, PMID 8944226, PMID 24549054, PMID 7772607, PMID 14702039, PMID 17974005

Pathway: De Novo Triacylglycerol Biosynthesis TG(22:0/22:5(4Z,7Z,10Z,13Z,16Z)/24:1(15Z)) (SMP0019927, PW020802)